Transport in Cronobacter sakazakii
Subsystem of 28141.1048 (emmamglass/ProbioticsAndWomensHealth), a genome-scale metabolic model of Cronobacter sakazakii. It holds 39 reactions.
The model file names no subsystems; reactions are grouped by the subsystem or pathway that their identifiers have in BiGG, VMH, KEGG or MetaCyc, so a group may be only a fragment of its pathway.

1. Trithionate Reductase
   Trithionate [extracellular] + Menaquinol 8 [extracellular] <-> Menaquinone 8 [cytosol] + Sulfite [cytosol] + H2S2O3 [cytosol]

2. Thiamine transport via diffusion (extracellular to periplasm)
   Thiamin [extracellular] <-> Thiamin [cytosol]

3. Cotransport of L-leucine and H+
   2 H+ [extracellular] + 2 L-Leucine [extracellular] <-> 2 H+ [cytosol] + 2 L-Leucine [cytosol]

4. sulfate transport via sodium symport
   Sulfate [extracellular] + 2 Na+ [extracellular] <-> Sulfate [cytosol] + 2 Na+ [cytosol]

5. Mg2+-Importing Atpase, EC 3.6.3.2, 7.2.2.m
   Mg [extracellular] + H2O [extracellular] + ATP [cytosol] -> ADP [cytosol] + Phosphate [cytosol] + H+ [cytosol] + Mg [cytosol]

6. Pantothenate sodium symporter (periplasm)
   PAN [extracellular] + Na+ [extracellular] <-> PAN [cytosol] + Na+ [cytosol]

7. Cotransport of L-histidine and H+
   2 L-Histidine [extracellular] + 2 H+ [extracellular] <-> 2 H+ [cytosol] + 2 L-Histidine [cytosol]

8. deoxycytidine transport via diffusion (extracellular to periplasm)
   Deoxycytidine [extracellular] <-> Deoxycytidine [cytosol]

9. Trans-Rxnbwi-115637.Ce.Maizeexp.Tyr_Tyr, EC 2.A.3.1.-
   L-Tyrosine [extracellular] + H+ [extracellular] <-> H+ [cytosol] + L-Tyrosine [cytosol]

10. cobalt (Co+2) transport out via proton antiport (periplasm)
   Co2+ [extracellular] + H+ [extracellular] <-> H+ [cytosol] + Co2+ [cytosol]

11. Cotransport of L-phenylalanine and H+
   2 L-Phenylalanine [extracellular] + 2 H+ [extracellular] <-> 2 L-Phenylalanine [cytosol] + 2 H+ [cytosol]

12. TRANS-RXN-227.cm
   Citrulline [extracellular] <-> Citrulline [cytosol]

13. JM_Cre_733
   Oxaloacetate [extracellular] + H+ [extracellular] + Citrate [extracellular] <-> Oxaloacetate [cytosol] + H+ [cytosol] + Citrate [cytosol]

14. L-Valine Transport In Via Sodium Symport
   L-Valine [extracellular] + Na+ [extracellular] <-> L-Valine [cytosol] + Na+ [cytosol]

15. calcium efflux  via ABC system, EC 3.6.3.-, 3.6.3.8, 7.2.2.h
   Ca2+ [extracellular] + H2O [extracellular] + ATP [cytosol] <-> ADP [cytosol] + Phosphate [cytosol] + Ca2+ [cytosol] + H+ [cytosol]

16. Choline Transport Via Abc System
   Choline [extracellular] + H2O [extracellular] + ATP [cytosol] -> ADP [cytosol] + Phosphate [cytosol] + H+ [cytosol] + Choline [cytosol]

17. Light_rxn_1
   2 NADPH [cytosol] + O2 [cytosol] + 14 H+ [cytosol] -> 2 H2O [extracellular] + 2 NADP [cytosol] + 12 H+ [extracellular]

18. TRANS-RXN0-240.cp
   BIOT [extracellular] <-> BIOT [cytosol]

19. nitrite Reductase (Menaquinole-8, periplasm)
   H+ [extracellular] + Nitrite [extracellular] + 3 Menaquinol 8 [extracellular] -> 2 H2O [cytosol] + NH3 [cytosol] + 3 Menaquinone 8 [cytosol]

20. Cotransport of L-methionine and H+
   2 L-Methionine [extracellular] + 2 H+ [extracellular] <-> 2 L-Methionine [cytosol] + 2 H+ [cytosol]

21. manganese transport in via permease (no H+)
   Mn2+ [extracellular] <-> Mn2+ [cytosol]

22. Light_rxn_2
   3 Phosphate [extracellular] + 3 ADP [cytosol] + 14 H+ [extracellular] <-> 3 H2O [cytosol] + 3 ATP [cytosol] + 11 H+ [cytosol]

23. TRANS-RXN0-205.cp
   Pyridoxol [extracellular] <-> Pyridoxol [cytosol]

24. Trans-Rxnavi-26458.Ce.Brachyexp.Deoxyadenosine_Deoxyadenosine
   Deoxyadenosine [extracellular] <-> Deoxyadenosine [cytosol]

25. Riboflavin Transport In Via Proton Symport
   H+ [extracellular] + Riboflavin [extracellular] <-> H+ [cytosol] + Riboflavin [cytosol]

26. Chloride/Proton Antiport
   2 Cl- [extracellular] + H+ [extracellular] <-> H+ [cytosol] + 2 Cl- [cytosol]

27. Folate Transport Via Proton Simport
   Folate [extracellular] + H+ [extracellular] <-> H+ [cytosol] + Folate [cytosol]

28. tryptophan uptake
   L-Tryptophan [extracellular] <-> L-Tryptophan [cytosol]

29. Cotransport of L-serine and H+
   2 L-Serine [extracellular] + 2 H+ [extracellular] <-> 2 L-Serine [cytosol] + 2 H+ [cytosol]

30. Nonpolar-Amino-Acid-Transporting Atpase, EC 3.6.3.22
   L-Isoleucine [extracellular] + H2O [extracellular] + ATP [cytosol] -> ADP [cytosol] + Phosphate [cytosol] + H+ [cytosol] + L-Isoleucine [cytosol]

31. Cotransport of L-alanine and H+
   2 L-Alanine [extracellular] + 2 H+ [extracellular] <-> 2 L-Alanine [cytosol] + 2 H+ [cytosol]

32. Cotransport of L-glycine and H+
   2 Glycine [extracellular] + 2 H+ [extracellular] <-> 2 Glycine [cytosol] + 2 H+ [cytosol]

33. Cotransport of L-cysteine and H+
   2 H+ [extracellular] + 2 L-Cysteine [extracellular] <-> 2 H+ [cytosol] + 2 L-Cysteine [cytosol]

34. Trans-Rxnbwi-115362.Ce.Maizeexp.Asn_Asn
   L-Asparagine [extracellular] <-> L-Asparagine [cytosol]

35. sodium independent glutamine/arginine exchange
   L-Arginine [extracellular] + L-Glutamine [extracellular] <-> L-Arginine [cytosol] + L-Glutamine [cytosol]

36. -
   L-Glutamate [extracellular] + L-Proline [extracellular] <-> L-Glutamate [cytosol] + L-Proline [cytosol]

37. aspartate-glutamate peroxisomal shuttle
   L-Glutamate [extracellular] + L-Aspartate [extracellular] <-> L-Glutamate [cytosol] + L-Aspartate [cytosol]

38. Atp Phosphohydrolase (Polar-Amino-Acid-Importing), EC 3.6.3.21
   L-Lysine [extracellular] + H2O [extracellular] + ATP [cytosol] -> ADP [cytosol] + Phosphate [cytosol] + L-Lysine [cytosol] + H+ [cytosol]

39. Atp Phosphohydrolase (Polar-Amino-Acid-Importing), EC 3.6.3.21
   L-Threonine [extracellular] + H2O [extracellular] + ATP [cytosol] -> ADP [cytosol] + Phosphate [cytosol] + H+ [cytosol] + L-Threonine [cytosol]